CoA synthesis in Blautia wexlerae DSM 19850
Subsystem of AGORA 1.03 Blautia wexlerae DSM 19850, a genome-scale metabolic model of Blautia wexlerae DSM 19850. It holds 11 reactions and 10 genes.

- apoprotein + Coenzyme A -> acyl carrier protein + proton + adenosine 3,5-bismonophosphate(4-) in the cytosol. acyl-carrier protein synthase (EC 2.7.8.7), encoded by g.207068.CDS.295.
- 2-Dehydropantoate <-> 3-methyl-2-oxobutanoate + formaldehyde in the cytosol. 2 dehydropantoate formaldehyde lyase 3 methyl 2 oxobutanoate forming, encoded by g.207068.CDS.2517.
- 3-methyl-2-oxobutanoate + Water + 5,10-Methylenetetrahydrofolate -> 2-Dehydropantoate + 5,6,7,8-Tetrahydrofolate in the cytosol. 3-methyl-2-oxobutanoate hydroxymethyltransferase (EC 2.1.2.11), encoded by g.207068.CDS.2517.
- 2-Dehydropantoate + proton + Nicotinamide adenine dinucleotide phosphate - reduced <-> Nicotinamide adenine dinucleotide phosphate + (R)-Pantoate in the cytosol. 2 dehydropantoate 2 reductase, encoded by g.207068.CDS.4025 or (g.207068.CDS.2210 or g.207068.CDS.828) or (g.207068.CDS.2210 or g.207068.CDS.828).
- beta-alanine + ATP + (R)-Pantoate -> AMP + proton + (R)-Pantothenate + Diphosphate in the cytosol. pantothenate synthase (EC 6.3.2.1), encoded by g.207068.CDS.3234.
- ATP + (R)-Pantothenate -> D-4-Phosphopantothenate + ADP + proton in the cytosol. Pantothenate Kinase (EC 2.7.1.33), encoded by g.207068.CDS.651.
- D-4-Phosphopantothenate + ATP + L-cysteine -> N-((R)-4-Phosphopantothenoyl)-L-cysteine + AMP + proton + Diphosphate in the cytosol. Phosphopantothenate-Cysteine Ligase (EC 6.3.2, 6.3.2.5), encoded by g.207068.CDS.577.
- N-((R)-4-Phosphopantothenoyl)-L-cysteine + proton -> carbon dioxide + Pantetheine 4-phosphate in the cytosol. Phosphopantothenoylcysteine Decarboxylase (EC 4.1.1.36), encoded by g.207068.CDS.577 and g.207068.CDS.577.
- ATP + proton + Pantetheine 4-phosphate -> Dephospho-CoA + Diphosphate in the cytosol. Phosphopantetheine Adenylyltransferase (Ec 2.7.7.3), encoded by g.207068.CDS.92.
- ATP + Dephospho-CoA -> ADP + Coenzyme A + proton in the cytosol. Dephospho Coenzyme A Kinase (EC 2.7.1.24), encoded by g.207068.CDS.351.
- D-4-Phosphopantothenate + CTP + L-cysteine -> N-((R)-4-Phosphopantothenoyl)-L-cysteine + CMP + proton + Diphosphate in the cytosol. (R)-4-Phosphopantothenate:L-Cysteine Ligase Ec:6.3.2.5, encoded by g.207068.CDS.577.